One subsystem of created_PA14 (Linelili/Creation_Pipeline), a genome-scale metabolic model of Pseudomonas aeruginosa UCBPP-PA14: 3 reactions and 3 genes.

1. rhamnosyltransferase chain B
   H+ + dTDP-4-oxo-L-rhamnose + 3-hydroxydecanoyl-3-hydroxydecanoate <=> dTDP + L-rhamnosyl-3-hydroxydecanoyl-3-hydroxydecanoate  (cytosol)
   Genes: PA14_19110

2. rhamnosyltransferase 2
   H+ + dTDP-4-oxo-L-rhamnose + L-rhamnosyl-3-hydroxydecanoyl-3-hydroxydecanoate <=> dTDP + L-rhamnosyl-Lrhamnosyl-3-hydroxydecanoyl-3-hydroxydecanoate  (cytosol)
   Genes: PA14_49760

3. rhamnosyltransferase chain A
   CoA + (R)-3-Hydroxydecanoyl-[acyl-carrier protein] <=> (S)-Hydroxydecanoyl-CoA + ACP  (cytosol)
   Genes: PA14_19100

Subsystem: Rhamnolipid synthesis